One subsystem of KBase model GCF_000010065.1, a genome-scale metabolic model of Synechococcus elongatus PCC 6301: 13 reactions and 12 genes.
The model file names no subsystems; reactions are grouped by the subsystem or pathway that their identifiers have in BiGG, VMH, KEGG or MetaCyc, so a group may be only a fragment of its pathway.

- CDP-glucose => H2O + CDP-4-dehydro-6-deoxy-D-glucose in the cytosol. CDPglucose 4,6-hydro-lyase (EC 4.2.1.45), encoded by SYC_RS07645.
- H2O + N-Acetyl-D-glucosamine 6-phosphate <=> Acetate + D-Glucosamine phosphate in the cytosol. N-Acetyl-D-glucosamine-6-phosphate amidohydrolase (EC 3.5.1.25), encoded by SYC_RS05710.
- H2O + D-Glucosamine phosphate => NH3 + D-fructose-6-phosphate in the cytosol. D-glucosamine-6-phosphate aminohydrolase (ketol isomerizing) (EC 3.5.99.6), encoded by SYC_RS02295.
- D-Glucosamine1-phosphate <=> D-Glucosamine phosphate in the cytosol. D-Glucosamine 1-phosphate 1,6-phosphomutase (EC 5.4.2.10), encoded by SYC_RS10445.
- N-Acetyl-D-glucosamine 6-phosphate <=> N-Acetylmannosamine 6-phosphate in the cytosol. N-Acetyl-D-glucosamine 6-phosphate 2-epimerase (EC 5.1.3.9), encoded by SYC_RS08730.
- NADP + UDP-MurNAc <=> NADPH + H+ + UDP-N-acetylglucosamine enolpyruvate in the cytosol. UDP-N-acetylmuramate:NADP+ oxidoreductase (EC 1.1.1.158, 1.3.1.98), encoded by SYC_RS12405.
- UDP-N-acetylglucosamine + Phosphoenolpyruvate <=> Phosphate + UDP-N-acetylglucosamine enolpyruvate in the cytosol. Phosphoenolpyruvate:UDP-N-acetyl-D-glucosamine 1-carboxyvinyl-transferase (EC 2.5.1.7), encoded by SYC_RS04280.
- H2O + Chitobiose => 2 N-Acetyl-D-glucosamine in the cytosol. chitobiose N-acetylglucosaminohydrolase (EC 3.2.1.52), encoded by SYC_RS06150.
- Acetyl-CoA + D-Glucosamine1-phosphate => CoA + H+ + N-Acetyl-D-glucosamine1-phosphate in the cytosol. Acetyl-CoA:D-glucosamine-1-phosphate N-acetyltransferase (EC 2.3.1.157), encoded by SYC_RS06485.
- UTP + N-Acetyl-D-glucosamine1-phosphate <=> PPi + UDP-N-acetylglucosamine in the cytosol. UTP:N-acetyl-alpha-D-glucosamine-1-phosphate uridylyltransferase (EC 2.7.7.23), encoded by SYC_RS06485.
- H2O + UDP-N-acetylglucosamine => UDP + N-Acetyl-D-mannosamine in the cytosol. UDP-N-acetyl-D-glucosamine 2-epimerase (EC 3.2.1.183, 5.1.3.14), encoded by SYC_RS05150.
- UDP-N-acetylglucosamine <=> UDP-N-acetyl-D-galactosamine in the cytosol. UDP-N-acetyl-D-glucosamine 4-epimerase (EC 5.1.3.2, 5.1.3.7), encoded by SYC_RS02005 and SYC_RS06320.
- UDP-N-acetylglucosamine <=> UDP-N-acetyl-D-mannosamine in the cytosol. UDP-N-acetyl-D-glucosamine 2-epimerase (EC 5.1.3.14), encoded by SYC_RS05150.

Genes: SYC_RS07645, SYC_RS05150, SYC_RS02005, SYC_RS06320, SYC_RS05710, SYC_RS02295, SYC_RS08730, SYC_RS12405, SYC_RS04280, SYC_RS06150, SYC_RS06485, SYC_RS10445

Subsystem: Amino sugar and nucleotide sugar metabolism